Asparagine Biosynthesis (SMP0394825, PW405106)

Organism: Leminorella grimontii ATCC 33999 = DSM 5078
Category: Metabolite Pathway / Metabolic
Propagated by homology from SMP0000833

Summary:
Asparagine is an amino acid used in protein synthesis, specifically the biosynthesis of glycoproteins. In E.coli, L-asparagine can be synthesized from L-aspartic acid by either utilizing asparagine synthetase B with L-glutamine or ammonia. Both reactions are driven by ATP however the reaction with ammonia utilizes both asparagine synthetase B and aspartate-ammonia ligase.